Propanoate metabolism in Salmonella enterica subsp enterica serovar Newport str CVM N1543
Subsystem of AGORA2 Salmonella enterica subsp enterica serovar Newport str CVM N1543, a genome-scale metabolic model of Salmonella enterica subsp enterica serovar Newport str CVM N1543, version 2.01. It holds 16 reactions and 37 genes.

reaction | equation | compartment | EC | gene rule | PMID
12PPDSDH: S Propane 1 2 diol dehydratase | (S)-propane-1,2-diol => Water + Propanal | cytosol | 4.2.1.28 | (WP_001256896.1 or SEEN543_RS24270) or (WP_001090604.1 or SEEN543_RS24280) or (WP_000405052.1 or SEEN543_RS24275) | -
2HBO: 2-Hydroxybutyrate:NAD+ Oxidoreductase | 2-Hydroxybutyrate + Nicotinamide adenine dinucleotide <=> 2-Oxobutanoate + proton + Nicotinamide adenine dinucleotide - reduced | cytosol | 1.1.1.27 | SEEN543_RS05610 | -
OBTFL: 2-Oxobutanoate formate lyase | 2-Oxobutanoate + Coenzyme A => Formate + Propanoyl-CoA | cytosol | 2.3.1.54 | (SEEN543_RS18135 or SEEN543_RS03285 or SEEN543_RS07910 or SEEN543_RS17640) or SEEN543_RS07910 | -
MCITS: 2-Methylcitrate Synthase | Water + Oxaloacetate + Propanoyl-CoA => 2-methylcitrate(3-) + Coenzyme A + proton | cytosol | 2.3.3.5 | (WP_000132749.1 or SEEN543_RS15165) or SEEN543_RS11015 | -
MCITD: 2-methylcitrate dehydratase | 2-methylcitrate(3-) => (Z)-but-2-ene-1,2,3-tricarboxylate + Water | cytosol | 4.2.1.79 | SEEN543_RS15170 or WP_000107076.1 | -
MICITD: 2-methylisocitrate dehydratase | (Z)-but-2-ene-1,2,3-tricarboxylate + Water => (2S,3R)-3-hydroxybutane-1,2,3-tricarboxylate | cytosol | 4.2.1.99 | - | -
MCITL2: methylisocitrate lyase | (2S,3R)-3-hydroxybutane-1,2,3-tricarboxylate <=> Pyruvate + Succinate | cytosol | 4.1.3.30 | WP_000052223.1 or SEEN543_RS15160 | -
MALCOAPYRCT: Malonyl CoA pyruvate carboxytransferase | Malonyl-CoA + Pyruvate <=> Acetyl-CoA + Oxaloacetate | cytosol | - | SEEN543_RS12405 | -
PYRCT: S 2 Methyl 3 oxopropanoyl CoA pyruvate carboxyltransferase | (S)-methylmalonyl-CoA(5-) + Pyruvate <=> Oxaloacetate + Propanoyl-CoA | cytosol | - | SEEN543_RS12405 | -
PTA2: Phosphate acetyltransferase | hydrogenphosphate + Propanoyl-CoA => Coenzyme A + Propanoyl phosphate | cytosol | 2.3.1.8 | WP_000086692.1 or SEEN543_RS01190 | -
PPAKr: Propionate kinase | ADP + Propanoyl phosphate <=> ATP + Propionate | cytosol | 2.7.2.1 | (SEEN543_RS07905 or SEEN543_RS01185 or WP_000095689.1) or (WP_001001860.1 or WP_000120647.1 or SEEN543_RS07905) or SEEN543_RS24355 or (WP_001001860.1 or WP_000120647.1 or SEEN543_RS07905) | -
ACCOAL: Acetate Coenzyme A Ligase (ADP-Forming) | ATP + Coenzyme A + Propionate => ADP + hydrogenphosphate + Propanoyl-CoA | cytosol | 6.2.1.13 | (WP_000083877.1 or SEEN543_RS11505) and (WP_000010221.1 or SEEN543_RS15175) | -
ACS2: Acetyl Coenzyme A Synthase (Propionate) | ATP + Coenzyme A + Propionate => AMP + Propanoyl-CoA + Diphosphate | cytosol | 6.2.1.17 | SEEN543_RS15175 or WP_000010221.1 | -
3HPPD: 3-Hydroxypropionate Dehydrogenase | 3-hydroxypropionate + Nicotinamide adenine dinucleotide <=> proton + 3-oxopropanoate + Nicotinamide adenine dinucleotide - reduced | cytosol | 1.1.1.59 | SEEN543_RS21340 | -
MMSAD5: 3-Oxopropanoate:NADP+ oxidoreductase (decarboxylating, CoA-acetylating) | Coenzyme A + 3-oxopropanoate + Nicotinamide adenine dinucleotide phosphate <=> proton + Malonyl-CoA + Nicotinamide adenine dinucleotide phosphate - reduced | cytosol | - | SEEN543_RS06435 or WP_000799940.1 or WP_001289141.1 | -
AACOAT: Acetoacetyl Coenzyme A:Acetate Coa-Transferase | Acetoacetate + ATP + Coenzyme A => Acetoacetyl-CoA + AMP + Diphosphate | cytosol | 6.2.1.16 | (SEEN543_RS22990 or WP_000758418.1) and unknown gene | -